A KEGG organism pathway
Organism: Osmia bicornis bicornis (red mason bee) (Eukaryotes > Animals > Insects > Hymenoptera) (part 2 of 9)
Genes are placed on KEGG's reference pathway by orthology. The organism may not use every step.

## Reaction sequence 6
9. D-Fructose 6-phosphate <=> alpha-D-Glucose 6-phosphate. alpha-D-Glucose 6-phosphate <=> D-Fructose 6-phosphate (R13199, EC 5.3.1.9). Catalysed by glucose-6-phosphate isomerase: Pgi (114880448).
10. alpha-D-Glucose 6-phosphate <=> beta-D-Glucose 6-phosphate (R02739, EC 5.1.3.15, 5.3.1.9). Catalysed by glucose-6-phosphate 1-epimerase: 114875846; glucose-6-phosphate isomerase: Pgi.

## Reaction sequence 7
1. alpha-D-Glucose <=> alpha-D-Glucose 6-phosphate. ATP + alpha-D-Glucose <=> ADP + alpha-D-Glucose 6-phosphate (R01786, EC 2.7.1.1). Catalysed by hexokinase: Hex-A (114872100). Alternatively: alpha-D-Glucose + ADP <=> alpha-D-Glucose 6-phosphate + AMP (R09085, EC 2.7.1.147). Catalysed by ADP-dependent glucokinase: 114877764.
2. alpha-D-Glucose 6-phosphate <=> D-Fructose 6-phosphate. Reaction R13199 (Pgi), as in step 9 of reaction sequence 6.
3. D-Fructose 6-phosphate <=> D-Fructose 1,6-bisphosphate. ATP + D-Fructose 6-phosphate <=> ADP + D-Fructose 1,6-bisphosphate (R00756, EC 2.7.1.11). Catalysed by 6-phosphofructokinase 1: Pfk (114874516).
4. D-Fructose 1,6-bisphosphate <=> Glycerone phosphate + D-Glyceraldehyde 3-phosphate (R01068, EC 4.1.2.13). Catalysed by fructose-bisphosphate aldolase, class I: 114880963, Ald1 (114880964).
5. Glycerone phosphate <=> D-Glyceraldehyde 3-phosphate. D-Glyceraldehyde 3-phosphate <=> Glycerone phosphate (R01015, EC 5.3.1.1). Catalysed by triosephosphate isomerase (TIM): Tpi (114879825).
6. D-Glyceraldehyde 3-phosphate <=> 3-Phospho-D-glyceroyl phosphate. D-Glyceraldehyde 3-phosphate + Orthophosphate + NAD+ <=> 3-Phospho-D-glyceroyl phosphate + NADH + H+ (R01061, EC 1.2.1.12). Catalysed by glyceraldehyde 3-phosphate dehydrogenase (phosphorylating): 114874673, 114874674.
7. 3-Phospho-D-glyceroyl phosphate <=> 3-Phospho-D-glycerate. ATP + 3-Phospho-D-glycerate <=> ADP + 3-Phospho-D-glyceroyl phosphate (R01512, EC 2.7.2.3). Catalysed by phosphoglycerate kinase: Pgk (114879848).
8. 3-Phospho-D-glycerate <=> 2-Phospho-D-glycerate. 2-Phospho-D-glycerate <=> 3-Phospho-D-glycerate (R01518, EC 5.4.2.11). Catalysed by 2,3-bisphosphoglycerate-dependent phosphoglycerate mutase: Pglym78 (114873131).
9. 2-Phospho-D-glycerate <=> Phosphoenolpyruvate. 2-Phospho-D-glycerate <=> Phosphoenolpyruvate + H2O (R00658, EC 4.2.1.11). Catalysed by enolase 1/2/3: 114878057, Eno (114881041).
10. Phosphoenolpyruvate <=> Pyruvate. ATP + Pyruvate <=> ADP + Phosphoenolpyruvate (R00200, EC 2.7.1.40). Catalysed by pyruvate kinase: 114876727, 114876728.

## Reaction sequence 8 (genes listed for only part of it)
1. 5-Phospho-alpha-D-ribose 1-diphosphate + L-Glutamine <=> 5-Phosphoribosylamine. 5-Phosphoribosylamine + Diphosphate + L-Glutamate <=> L-Glutamine + 5-Phospho-alpha-D-ribose 1-diphosphate + H2O (R01072, EC 2.4.2.14). Catalysed by amidophosphoribosyltransferase: 114879271.
2. 5-Phosphoribosylamine <=> 5'-Phosphoribosylglycinamide. ATP + 5-Phosphoribosylamine + Glycine <=> ADP + Orthophosphate + 5'-Phosphoribosylglycinamide (R04144, EC 6.3.4.13). Catalysed by phosphoribosylamine--glycine ligase / phosphoribosylglycinamide formyltransferase / phosphoribosylformylglycinamidine cyclo-ligase: Gart (114871746).
3. 5'-Phosphoribosylglycinamide <=> 5'-Phosphoribosyl-N-formylglycinamide. 10-Formyltetrahydrofolate + 5'-Phosphoribosylglycinamide <=> Tetrahydrofolate + 5'-Phosphoribosyl-N-formylglycinamide (R04325, EC 2.1.2.2). Catalysed by phosphoribosylamine--glycine ligase / phosphoribosylglycinamide formyltransferase / phosphoribosylformylglycinamidine cyclo-ligase: Gart.
4. 5'-Phosphoribosyl-N-formylglycinamide <=> 2-(Formamido)-N1-(5'-phosphoribosyl)acetamidine. ATP + 5'-Phosphoribosyl-N-formylglycinamide + L-Glutamine + H2O <=> ADP + Orthophosphate + 2-(Formamido)-N1-(5'-phosphoribosyl)acetamidine + L-Glutamate (R04463, EC 6.3.5.3). Catalysed by phosphoribosylformylglycinamidine synthase: Pfas (114877134).
5. 2-(Formamido)-N1-(5'-phosphoribosyl)acetamidine <=> Aminoimidazole ribotide. ATP + 2-(Formamido)-N1-(5'-phosphoribosyl)acetamidine <=> ADP + Orthophosphate + Aminoimidazole ribotide (R04208, EC 6.3.3.1). Catalysed by phosphoribosylamine--glycine ligase / phosphoribosylglycinamide formyltransferase / phosphoribosylformylglycinamidine cyclo-ligase: Gart.
6. Aminoimidazole ribotide <=> 5-Carboxyamino-1-(5-phospho-D-ribosyl)imidazole. Reaction R07404. No gene is listed for this step.
7. 5-Carboxyamino-1-(5-phospho-D-ribosyl)imidazole <=> 1-(5-Phospho-D-ribosyl)-5-amino-4-imidazolecarboxylate. Reaction R07405. No gene is listed for this step.
* Alternative to steps 6-7: Aminoimidazole ribotide <=> 1-(5-Phospho-D-ribosyl)-5-amino-4-imidazolecarboxylate. 1-(5-Phospho-D-ribosyl)-5-amino-4-imidazolecarboxylate <=> Aminoimidazole ribotide + CO2 (R04209, EC 4.1.1.21). Catalysed by phosphoribosylaminoimidazole carboxylase / phosphoribosylaminoimidazole-succinocarboxamide synthase: Paics (114879276).
8. 1-(5-Phospho-D-ribosyl)-5-amino-4-imidazolecarboxylate <=> 1-(5'-Phosphoribosyl)-5-amino-4-(N-succinocarboxamide)-imidazole. ATP + 1-(5-Phospho-D-ribosyl)-5-amino-4-imidazolecarboxylate + L-Aspartate <=> ADP + Orthophosphate + 1-(5'-Phosphoribosyl)-5-amino-4-(N-succinocarboxamide)-imidazole (R04591, EC 6.3.2.6). Catalysed by phosphoribosylaminoimidazole carboxylase / phosphoribosylaminoimidazole-succinocarboxamide synthase: Paics.
9. 1-(5'-Phosphoribosyl)-5-amino-4-(N-succinocarboxamide)-imidazole <=> 1-(5'-Phosphoribosyl)-5-amino-4-imidazolecarboxamide. 1-(5'-Phosphoribosyl)-5-amino-4-(N-succinocarboxamide)-imidazole <=> Fumarate + 1-(5'-Phosphoribosyl)-5-amino-4-imidazolecarboxamide (R04559, EC 4.3.2.2). Catalysed by adenylosuccinate lyase: Adsl (114877892).
10. 1-(5'-Phosphoribosyl)-5-amino-4-imidazolecarboxamide <=> 1-(5'-Phosphoribosyl)-5-formamido-4-imidazolecarboxamide. 10-Formyltetrahydrofolate + 1-(5'-Phosphoribosyl)-5-amino-4-imidazolecarboxamide <=> Tetrahydrofolate + 1-(5'-Phosphoribosyl)-5-formamido-4-imidazolecarboxamide (R04560, EC 2.1.2.3). Catalysed by phosphoribosylaminoimidazolecarboxamide formyltransferase / IMP cyclohydrolase: 114878386.
11. 1-(5'-Phosphoribosyl)-5-formamido-4-imidazolecarboxamide <=> IMP. IMP + H2O <=> 1-(5'-Phosphoribosyl)-5-formamido-4-imidazolecarboxamide (R01127, EC 3.5.4.10). Catalysed by phosphoribosylaminoimidazolecarboxamide formyltransferase / IMP cyclohydrolase: 114878386.

## Reaction sequence 9
1. L-Leucine <=> 4-Methyl-2-oxopentanoate. L-Leucine + 2-Oxoglutarate <=> 4-Methyl-2-oxopentanoate + L-Glutamate (R01090, EC 2.6.1.42). Catalysed by branched-chain amino acid aminotransferase: 114876377, Bcat (114876427).
2. 4-Methyl-2-oxopentanoate + Enzyme N6-(lipoyl)lysine => [Dihydrolipoyllysine-residue (2-methylpropanoyl)transferase] S-(3-methylbutanoyl)dihydrolipoyllysine. 4-Methyl-2-oxopentanoate + Thiamin diphosphate <=> 3-Methyl-1-hydroxybutyl-ThPP + CO2 (R07601, EC 1.2.4.4). Catalysed by 2-oxoisovalerate dehydrogenase E1 component subunit alpha: BckdhA (114877384); 2-oxoisovalerate dehydrogenase E1 component subunit beta: BckdhB (114872504). Then: 3-Methyl-1-hydroxybutyl-ThPP + Enzyme N6-(lipoyl)lysine <=> [Dihydrolipoyllysine-residue (2-methylpropanoyl)transferase] S-(3-methylbutanoyl)dihydrolipoyllysine + Thiamin diphosphate (R07602, EC 1.2.4.4). Catalysed by 2-oxoisovalerate dehydrogenase E1 component subunit alpha: BckdhA; 2-oxoisovalerate dehydrogenase E1 component subunit beta: BckdhB.
3. [Dihydrolipoyllysine-residue (2-methylpropanoyl)transferase] S-(3-methylbutanoyl)dihydrolipoyllysine <=> 3-Methylbutanoyl-CoA + Enzyme N6-(dihydrolipoyl)lysine. 3-Methylbutanoyl-CoA + Enzyme N6-(dihydrolipoyl)lysine <=> CoA + [Dihydrolipoyllysine-residue (2-methylpropanoyl)transferase] S-(3-methylbutanoyl)dihydrolipoyllysine (R04097, EC 2.3.1.168). Catalysed by 2-oxoisovalerate dehydrogenase E2 component (dihydrolipoyl transacylase): Dbct (114873316).
4. Enzyme N6-(dihydrolipoyl)lysine <=> Enzyme N6-(lipoyl)lysine. Reaction R07618 (114879695), as in step 6 of reaction sequence 5.
5. From the product of step 3: 3-Methylbutanoyl-CoA <=> 3-Methylcrotonyl-CoA. 3-Methylbutanoyl-CoA + FAD <=> 3-Methylcrotonyl-CoA + FADH2 (R04095, EC 1.3.8.4, 1.3.8.7). Catalysed by acyl-CoA dehydrogenase: Mcad; isovaleryl-CoA dehydrogenase: 114877358.
6. 3-Methylcrotonyl-CoA <=> 3-Methylglutaconyl-CoA. ATP + 3-Methylcrotonyl-CoA + HCO3- <=> ADP + Orthophosphate + 3-Methylglutaconyl-CoA (R04138, EC 6.4.1.4). Catalysed by 3-methylcrotonyl-CoA carboxylase alpha subunit: Mccc1 (114874479); 3-methylcrotonyl-CoA carboxylase beta subunit: Mccc2 (114880383).
7. 3-Methylglutaconyl-CoA <=> (S)-3-Hydroxy-3-methylglutaryl-CoA. (S)-3-Hydroxy-3-methylglutaryl-CoA <=> 3-Methylglutaconyl-CoA + H2O (R02085, EC 4.2.1.18). Catalysed by methylglutaconyl-CoA hydratase: 114875234.
8. (S)-3-Hydroxy-3-methylglutaryl-CoA <=> Acetoacetate. (S)-3-Hydroxy-3-methylglutaryl-CoA <=> Acetyl-CoA + Acetoacetate (R01360, EC 4.1.3.4). Catalysed by hydroxymethylglutaryl-CoA lyase: Hmgcl (114876770).

## Reaction sequence 10
1. Oxaloacetate <=> Phosphoenolpyruvate. GTP + Oxaloacetate <=> GDP + Phosphoenolpyruvate + CO2 (R00431, EC 4.1.1.32). Catalysed by phosphoenolpyruvate carboxykinase (GTP): 114878017. Alternatively: ITP + Oxaloacetate <=> IDP + Phosphoenolpyruvate + CO2 (R00726, EC 4.1.1.32). Catalysed by phosphoenolpyruvate carboxykinase (GTP): 114878017.
2. Phosphoenolpyruvate <=> 2-Phospho-D-glycerate. Reaction R00658 (114878057, Eno), as in step 9 of reaction sequence 7.
3. 2-Phospho-D-glycerate <=> 3-Phospho-D-glycerate. Reaction R01518 (Pglym78), as in step 8 of reaction sequence 7.
4. 3-Phospho-D-glycerate <=> 3-Phospho-D-glyceroyl phosphate. Reaction R01512 (Pgk), as in step 7 of reaction sequence 7.
5. 3-Phospho-D-glyceroyl phosphate <=> D-Glyceraldehyde 3-phosphate. Reaction R01061 (114874673, 114874674), as in step 6 of reaction sequence 7.
6. D-Glyceraldehyde 3-phosphate <=> Glycerone phosphate. Reaction R01015 (Tpi), as in step 5 of reaction sequence 7.
7. Glycerone phosphate + D-Glyceraldehyde 3-phosphate <=> D-Fructose 1,6-bisphosphate. Reaction R01068 (114880963, Ald1), as in step 4 of reaction sequence 7.
8. D-Fructose 1,6-bisphosphate <=> D-Fructose 6-phosphate. D-Fructose 1,6-bisphosphate + H2O <=> D-Fructose 6-phosphate + Orthophosphate (R00762, EC 3.1.3.11). Catalysed by fructose-1,6-bisphosphatase I: fbp (114873407).

## Reaction sequence 11
1. UDP-glucose <=> UDP-glucuronate. UDP-glucose + H2O + 2 NAD+ <=> UDP-glucuronate + 2 NADH + 2 H+ (R00286, EC 1.1.1.22). Catalysed by UDPglucose 6-dehydrogenase: sgl (114880792).
2. UDP-glucuronate <=> beta-D-Glucuronoside. UDP-glucuronate + ROH <=> UDP + beta-D-Glucuronoside (R01383, EC 2.4.1.17). Catalysed by glucuronosyltransferase: 114871022, 114872353, 114872427, 114872428, 114874731, 114875893.
3. beta-D-Glucuronoside <=> D-Glucuronate. H2O + beta-D-Glucuronoside <=> D-Glucuronate + Alcohol (R01478, EC 3.2.1.31). Catalysed by beta-glucuronidase: 114876910.
4. D-Glucuronate <=> L-Gulonate. L-Gulonate + NADP+ <=> D-Glucuronate + NADPH + H+ (R01481, EC 1.1.1.2). Catalysed by alcohol dehydrogenase (NADP+): 114872981, 114880231.
5. L-Gulonate <=> 3-Dehydro-L-gulonate. L-Gulonate + NAD+ <=> 3-Dehydro-L-gulonate + NADH + H+ (R02640, EC 1.1.1.45). Catalysed by L-gulonate 3-dehydrogenase: 114882990, Had1 (114883008).
6. 3-Dehydro-L-gulonate <=> L-Xylulose. 3-Dehydro-L-gulonate <=> L-Xylulose + CO2 (R01905, EC 4.1.1.34). Catalysed by dehydro-L-gulonate decarboxylase: 114872997.
7. L-Xylulose <=> Xylitol. Xylitol + NADP+ <=> L-Xylulose + NADPH + H+ (R01904, EC 1.1.1.10). Catalysed by L-xylulose reductase: 114871167.
8. Xylitol <=> D-Xylulose. Xylitol + NAD+ <=> D-Xylulose + NADH + H+ (R01896, EC 1.1.1.14). Catalysed by L-iditol 2-dehydrogenase: 114876250, 114876352.
9. D-Xylulose <=> D-Xylulose 5-phosphate. ATP + D-Xylulose <=> ADP + D-Xylulose 5-phosphate (R01639, EC 2.7.1.17). Catalysed by xylulokinase: 114880200.

## Reaction sequence 12
1. AMP <=> IMP. AMP + H2O <=> IMP + Ammonia (R00181, EC 3.5.4.6). Catalysed by AMP deaminase: AMPdeam (114880821).
2. IMP <=> Inosine. IMP + H2O <=> Inosine + Orthophosphate (R01126, EC 3.1.3.5). Catalysed by 5'-nucleotidase: Nt5b (114876766); 5'-nucleotidase: 114873865.
3. From the substrate of step 1: AMP <=> Adenosine. AMP + H2O <=> Adenosine + Orthophosphate (R00183, EC 3.1.3.5). Catalysed by 5'-nucleotidase: Nt5b; 5'-nucleotidase: 114873865.
4. Adenosine <=> Inosine. Adenosine + H2O <=> Inosine + Ammonia (R01560, EC 3.5.4.4). Catalysed by adenosine deaminase CECR1: 114876840.
5. Inosine <=> Hypoxanthine. Inosine + Orthophosphate <=> Hypoxanthine + alpha-D-Ribose 1-phosphate (R01863, EC 2.4.2.1). Catalysed by purine-nucleoside phosphorylase: 114873498.
6. Hypoxanthine <=> Xanthine. Hypoxanthine + NAD+ + H2O <=> Xanthine + NADH + H+ (R01768, EC 1.17.1.4). Catalysed by xanthine dehydrogenase/oxidase: 114872175, ry (114878382). Alternatively: Hypoxanthine + Oxygen + H2O <=> Xanthine + Hydrogen peroxide (R01769, EC 1.17.3.2). Catalysed by xanthine dehydrogenase/oxidase: 114872175, ry.
7. Xanthine <=> Urate. Xanthine + NAD+ + H2O <=> Urate + NADH + H+ (R02103, EC 1.17.1.4). Catalysed by xanthine dehydrogenase/oxidase: 114872175, ry. Alternatively: Xanthine + H2O + Oxygen <=> Urate + Hydrogen peroxide (R02107, EC 1.17.3.2). Catalysed by xanthine dehydrogenase/oxidase: 114872175, ry.

## Reaction sequence 13
1. ADP <=> dADP. dADP + Thioredoxin disulfide + H2O <=> Thioredoxin + ADP (R02017, EC 1.17.4.1). Catalysed by ribonucleoside-diphosphate reductase subunit M1: 114876318, RnrL (114876477); ribonucleoside-diphosphate reductase subunit M2: RnrS (114877407).
2. dADP <=> dATP. ATP + dADP <=> ADP + dATP (R01137, EC 2.7.4.6). Catalysed by nucleoside-diphosphate kinase: 114870871, nmdyn-D7 (114874879), awd (114876547), 114876557; adenylate/nucleoside-diphosphate kinase: 114877052.
3. New starting compound: GDP <=> dGDP. dGDP + Thioredoxin disulfide + H2O <=> GDP + Thioredoxin (R02019, EC 1.17.4.1). Catalysed by ribonucleoside-diphosphate reductase subunit M1: 114876318, RnrL; ribonucleoside-diphosphate reductase subunit M2: RnrS.
4. dGDP <=> dGTP. ATP + dGDP <=> ADP + dGTP (R01857, EC 2.7.4.6). Catalysed by nucleoside-diphosphate kinase: 114870871, nmdyn-D7, awd, 114876557; adenylate/nucleoside-diphosphate kinase: 114877052.
5. New starting compound: CDP <=> dCDP. dCDP + Thioredoxin disulfide + H2O <=> Thioredoxin + CDP (R02024, EC 1.17.4.1). Catalysed by ribonucleoside-diphosphate reductase subunit M1: 114876318, RnrL; ribonucleoside-diphosphate reductase subunit M2: RnrS.
6. dCDP <=> dCTP. ATP + dCDP <=> ADP + dCTP (R02326, EC 2.7.4.6). Catalysed by nucleoside-diphosphate kinase: 114870871, nmdyn-D7, awd, 114876557; adenylate/nucleoside-diphosphate kinase: 114877052.
7. New starting compound: UDP <=> dUDP. dUDP + Thioredoxin disulfide + H2O <=> Thioredoxin + UDP (R02018, EC 1.17.4.1). Catalysed by ribonucleoside-diphosphate reductase subunit M1: 114876318, RnrL; ribonucleoside-diphosphate reductase subunit M2: RnrS.
8. dUDP <=> dUTP. ATP + dUDP <=> ADP + dUTP (R02331, EC 2.7.4.6). Catalysed by nucleoside-diphosphate kinase: 114870871, nmdyn-D7, awd, 114876557; adenylate/nucleoside-diphosphate kinase: 114877052.

## Reaction sequence 14
1. Glycine <=> 5-Aminolevulinate. Succinyl-CoA + Glycine <=> 5-Aminolevulinate + CoA + CO2 (R00830, EC 2.3.1.37). Catalysed by 5-aminolevulinate synthase: Alas (114879798).
2. 5-Aminolevulinate <=> Porphobilinogen. 2 5-Aminolevulinate <=> Porphobilinogen + 2 H2O (R00036, EC 4.2.1.24). Catalysed by porphobilinogen synthase: 114877572.
3. Porphobilinogen <=> Hydroxymethylbilane. 4 Porphobilinogen + H2O <=> Hydroxymethylbilane + 4 Ammonia (R00084, EC 2.5.1.61). Catalysed by hydroxymethylbilane synthase: l(3)02640 (114883208).
4. Hydroxymethylbilane <=> Uroporphyrinogen III. Hydroxymethylbilane <=> Uroporphyrinogen III + H2O (R03165, EC 4.2.1.75). Catalysed by uroporphyrinogen-III synthase: Uros1 (114877292).
5. Uroporphyrinogen III <=> Coproporphyrinogen III. Uroporphyrinogen III <=> Coproporphyrinogen III + 4 CO2 (R03197, EC 4.1.1.37). Catalysed by uroporphyrinogen decarboxylase: Urod (114875704).
6. Coproporphyrinogen III <=> Protoporphyrinogen IX. Coproporphyrinogen III + Oxygen <=> Protoporphyrinogen IX + 2 CO2 + 2 H2O (R03220, EC 1.3.3.3). Catalysed by coproporphyrinogen III oxidase: Coprox (114879362).
7. Protoporphyrinogen IX <=> Protoporphyrin. Protoporphyrinogen IX + 3 Oxygen <=> Protoporphyrin + 3 Hydrogen peroxide (R03222, EC 1.3.3.4). Catalysed by protoporphyrinogen/coproporphyrinogen III oxidase: Ppox (114876990).
8. Protoporphyrin <=> Heme. Protoporphyrin + Fe2+ <=> Heme + 2 H+ (R00310, EC 4.98.1.1). Catalysed by protoporphyrin/coproporphyrin ferrochelatase: FeCH (114880684).

## Reaction sequence 15 (genes listed for only part of it)
1. 4-Hydroxybenzoate + all-trans-Polyprenyl diphosphate <=> 4-Hydroxy-3-polyprenylbenzoate. all-trans-Polyprenyl diphosphate + 4-Hydroxybenzoate <=> 4-Hydroxy-3-polyprenylbenzoate + Diphosphate (R05000, EC 2.5.1.39). Catalysed by 4-hydroxybenzoate polyprenyltransferase: Coq2 (114875315).
2. 4-Hydroxy-3-polyprenylbenzoate <=> 3,4-Dihydroxy-5-polyprenylbenzoate. 4-Hydroxy-3-polyprenylbenzoate + 2 Reduced [2Fe-2S] ferredoxin + Oxygen + 2 H+ <=> 3,4-Dihydroxy-5-polyprenylbenzoate + 2 Oxidized [2Fe-2S] ferredoxin + H2O (R08770, EC 1.14.15.45). Catalysed by 4-hydroxy-3-polyprenylbenzoate 5-hydroxylase / 2-methoxy-6-polyprenylphenol 4-hydroxylase: Coq6 (114878727).
3. 3,4-Dihydroxy-5-polyprenylbenzoate <=> 3-Methoxy-4-hydroxy-5-polyprenylbenzoate. 3,4-Dihydroxy-5-polyprenylbenzoate + S-Adenosyl-L-methionine <=> 3-Methoxy-4-hydroxy-5-polyprenylbenzoate + S-Adenosyl-L-homocysteine (R08771, EC 2.1.1.114). Catalysed by polyprenyldihydroxybenzoate methyltransferase / 3-demethylubiquinol 3-O-methyltransferase: Coq3 (114872203).
4. 3-Methoxy-4-hydroxy-5-polyprenylbenzoate <=> 2-Polyprenyl-6-methoxyphenol. 3-Methoxy-4-hydroxy-5-polyprenylbenzoate <=> 2-Polyprenyl-6-methoxyphenol + CO2 (R08772, EC 4.1.1.130). Catalysed by 4-hydroxy-3-methoxy-5-polyprenylbenzoate decarboxylase: 114882687.
5. 2-Polyprenyl-6-methoxyphenol <=> 2-Methoxy-6-all-trans-polyprenyl-1,4-benzoquinol. 2-Polyprenyl-6-methoxyphenol + 2 Reduced [2Fe-2S] ferredoxin + Oxygen + 2 H+ <=> 2-Methoxy-6-all-trans-polyprenyl-1,4-benzoquinol + 2 Oxidized [2Fe-2S] ferredoxin + H2O (R13426, EC 1.14.15.46). Catalysed by 4-hydroxy-3-polyprenylbenzoate 5-hydroxylase / 2-methoxy-6-polyprenylphenol 4-hydroxylase: Coq6.
6. 2-Methoxy-6-all-trans-polyprenyl-1,4-benzoquinol <=> 5-Methoxy-2-methyl-3-(all-trans-polyprenyl)benzene-1,4-diol. S-Adenosyl-L-methionine + 2-Methoxy-6-all-trans-polyprenyl-1,4-benzoquinol <=> S-Adenosyl-L-homocysteine + 5-Methoxy-2-methyl-3-(all-trans-polyprenyl)benzene-1,4-diol (R09737, EC 2.1.1.201). Catalysed by 2-methoxy-6-polyprenyl-1,4-benzoquinol methylase: Coq5 (114876011).
7. 5-Methoxy-2-methyl-3-(all-trans-polyprenyl)benzene-1,4-diol => 2-Polyprenyl-3-methyl-6-methoxy-1,4-benzoquinone. Reaction R13456. No gene is listed for this step.
8. 2-Polyprenyl-3-methyl-6-methoxy-1,4-benzoquinone <=> 2-Polyprenyl-3-methyl-5-hydroxy-6-methoxy-1,4-benzoquinone. 2-Polyprenyl-3-methyl-6-methoxy-1,4-benzoquinone + NADH + Oxygen <=> 2-Polyprenyl-3-methyl-5-hydroxy-6-methoxy-1,4-benzoquinone + NAD+ + H2O (R13408, EC 1.14.13.253). Catalysed by 3-demethoxyubiquinone 3-hydroxylase (NADH): Coq7 (114872900).
9. 2-Polyprenyl-3-methyl-5-hydroxy-6-methoxy-1,4-benzoquinone <=> Ubiquinone. 2-Polyprenyl-3-methyl-5-hydroxy-6-methoxy-1,4-benzoquinone + S-Adenosyl-L-methionine <=> Ubiquinone + S-Adenosyl-L-homocysteine (R08781, EC 2.1.1.64). Catalysed by polyprenyldihydroxybenzoate methyltransferase / 3-demethylubiquinol 3-O-methyltransferase: Coq3.

## Reaction sequence 16
1. Acetyl-CoA <=> Acetoacetyl-CoA. Reaction R00238 (Acat2, Acat1, 114871649, yip2, Mtpbeta), as in step 28 of reaction sequence 2.
2. Acetoacetyl-CoA + Acetyl-CoA <=> (S)-3-Hydroxy-3-methylglutaryl-CoA. (S)-3-Hydroxy-3-methylglutaryl-CoA + CoA <=> Acetyl-CoA + H2O + Acetoacetyl-CoA (R01978, EC 2.3.3.10). Catalysed by hydroxymethylglutaryl-CoA synthase: Hmgs (114880567).
3. (S)-3-Hydroxy-3-methylglutaryl-CoA <=> (R)-Mevalonate. (R)-Mevalonate + CoA + 2 NADP+ <=> (S)-3-Hydroxy-3-methylglutaryl-CoA + 2 NADPH + 2 H+ (R02082, EC 1.1.1.34). Catalysed by hydroxymethylglutaryl-CoA reductase (NADPH): Hmgcr (114875877).
4. (R)-Mevalonate <=> (R)-5-Phosphomevalonate. ATP + (R)-Mevalonate <=> ADP + (R)-5-Phosphomevalonate (R02245, EC 2.7.1.36). Catalysed by mevalonate kinase: 114873301.
5. (R)-5-Phosphomevalonate <=> (R)-5-Diphosphomevalonate. ATP + (R)-5-Phosphomevalonate <=> ADP + (R)-5-Diphosphomevalonate (R03245, EC 2.7.4.2). Catalysed by phosphomevalonate kinase: Pmvk (114876422).
6. (R)-5-Diphosphomevalonate <=> Isopentenyl diphosphate. ATP + (R)-5-Diphosphomevalonate <=> ADP + Orthophosphate + Isopentenyl diphosphate + CO2 (R01121, EC 4.1.1.33). Catalysed by diphosphomevalonate decarboxylase: Mvd (114882784).
7. Isopentenyl diphosphate <=> Dimethylallyl diphosphate (R01123, EC 5.3.3.2). Catalysed by isopentenyl-diphosphate Delta-isomerase: Idi (114881423).

## Reaction sequence 17
1. trans,trans-Farnesyl diphosphate <=> (2E,6E)-Farnesol. trans,trans-Farnesyl diphosphate + 2 H2O <=> (2E,6E)-Farnesol + 2 Orthophosphate (R08144, EC 3.1.3.-). Catalysed by farnesyl diphosphate phosphatase: 114873757.
2. (2E,6E)-Farnesol <=> 2-trans,6-trans-Farnesal. (2E,6E)-Farnesol + NADP+ <=> 2-trans,6-trans-Farnesal + NADPH + H+ (R03264, EC 1.1.1.216). Catalysed by NADP+-dependent farnesol dehydrogenase: 114877440, 114877441, 114880111, 114880112, 114880113.
3. 2-trans,6-trans-Farnesal <=> Farnesoic acid. 2-trans,6-trans-Farnesal + NAD+ + H2O <=> Farnesoic acid + NADH + H+ (R08146, EC 1.2.1.3). Catalysed by aldehyde dehydrogenase (NAD+): Aldh (114875292).
4. Farnesoic acid <=> Methyl farnesoate. Farnesoic acid + S-Adenosyl-L-methionine <=> Methyl farnesoate + S-Adenosyl-L-homocysteine (R08147, EC 2.1.1.325). Catalysed by juvenile hormone-III synthase: jhamt (114877883).
5. Methyl farnesoate <=> Juvenile hormone III. Methyl farnesoate + [Reduced NADPH---hemoprotein reductase] + Oxygen <=> Juvenile hormone III + [Oxidized NADPH---hemoprotein reductase] + H2O (R08148, EC 1.14.14.127). Catalysed by methyl farnesoate epoxidase / farnesoate epoxidase: 114880426, 114882699.
6. From the product of step 3: Farnesoic acid <=> Juvenile hormone III acid. Farnesoic acid + [Reduced NADPH---hemoprotein reductase] + Oxygen <=> Juvenile hormone III acid + [Oxidized NADPH---hemoprotein reductase] + H2O (R10925, EC 1.14.14.128). Catalysed by methyl farnesoate epoxidase / farnesoate epoxidase: 114880426, 114882699.
7. Juvenile hormone III acid <=> Juvenile hormone III. Juvenile hormone III acid + S-Adenosyl-L-methionine <=> Juvenile hormone III + S-Adenosyl-L-homocysteine (R08151, EC 2.1.1.325). Catalysed by juvenile hormone-III synthase: jhamt.

## Reaction sequence 18
1. Uracil <=> 5,6-Dihydrouracil. 5,6-Dihydrouracil + NADP+ <=> Uracil + NADPH + H+ (R00978, EC 1.3.1.2). Catalysed by dihydropyrimidine dehydrogenase (NADP+): 114871645, su(r) (114871653).
2. 5,6-Dihydrouracil <=> 3-Ureidopropionate. 5,6-Dihydrouracil + H2O <=> 3-Ureidopropionate (R02269, EC 3.5.2.2). Catalysed by dihydropyrimidinase: CRMP (114870921).
3. 3-Ureidopropionate <=> beta-Alanine. 3-Ureidopropionate + H2O <=> beta-Alanine + CO2 + Ammonia (R00905, EC 3.5.1.6). Catalysed by beta-ureidopropionase: pyd3 (114877878).
4. New starting compound: Thymine <=> (R)-5,6-Dihydrothymine. (R)-5,6-Dihydrothymine + NADP+ <=> Thymine + NADPH + H+ (R01415, EC 1.3.1.2). Catalysed by dihydropyrimidine dehydrogenase (NADP+): 114871645, su(r).
5. (R)-5,6-Dihydrothymine <=> (R)-3-Ureidoisobutyrate. (R)-5,6-Dihydrothymine + H2O <=> (R)-3-Ureidoisobutyrate (R03055, EC 3.5.2.2). Catalysed by dihydropyrimidinase: CRMP.
6. (R)-3-Ureidoisobutyrate <=> (R)-3-Amino-2-methylpropanoate. (R)-3-Ureidoisobutyrate + H2O <=> (R)-3-Amino-2-methylpropanoate + CO2 + Ammonia (R04666, EC 3.5.1.6). Catalysed by beta-ureidopropionase: pyd3.

## Reaction sequence 19
1. Propanoyl-CoA <=> Propenoyl-CoA. Electron-transferring flavoprotein + Propanoyl-CoA <=> Reduced electron-transferring flavoprotein + Propenoyl-CoA (R04432, EC 1.3.8.1). Catalysed by butyryl-CoA dehydrogenase: Arc42.
2. Propenoyl-CoA <=> 3-Hydroxypropionyl-CoA. 3-Hydroxypropionyl-CoA <=> Propenoyl-CoA + H2O (R03045, EC 4.2.1.17, 4.2.1.-). Catalysed by enoyl-CoA hydratase: Echs1; enoyl-CoA hydratase / long-chain 3-hydroxyacyl-CoA dehydrogenase: Mtpalpha; multifunctional beta-oxidation protein: 114878274, 114878275.
3. 3-Hydroxypropionyl-CoA <=> 3-Hydroxypropanoate. 3-Hydroxypropanoate + CoA <=> 3-Hydroxypropionyl-CoA + H2O (R03158, EC 3.1.2.4). Catalysed by 3-hydroxyisobutyryl-CoA hydrolase: Hibch (114883116).
4. 3-Hydroxypropanoate <=> 3-Oxopropanoate. 3-Hydroxypropanoate + NAD+ <=> 3-Oxopropanoate + NADH + H+ (R01608, EC 1.1.1.59). Catalysed by 3-hydroxyisobutyrate/3-hydroxypropionate dehydrogenase: 114880595.
5. 3-Oxopropanoate <=> Acetyl-CoA. 3-Oxopropanoate + CoA + NAD+ <=> Acetyl-CoA + CO2 + NADH + H+ (R00705, EC 1.2.1.18, 1.2.1.27). Catalysed by malonate-semialdehyde dehydrogenase (acetylating) / methylmalonate-semialdehyde dehydrogenase: 114879376. Alternatively: 3-Oxopropanoate + CoA + NADP+ <=> Acetyl-CoA + CO2 + NADPH + H+ (R00706, EC 1.2.1.18). Catalysed by malonate-semialdehyde dehydrogenase (acetylating) / methylmalonate-semialdehyde dehydrogenase: 114879376.

## Reaction sequence 20
1. IMP <=> Xanthosine 5'-phosphate. IMP + NAD+ + H2O <=> Xanthosine 5'-phosphate + NADH + H+ (R01130, EC 1.1.1.205). Catalysed by IMP dehydrogenase: ras (114872929).
2. Xanthosine 5'-phosphate <=> GMP. ATP + Xanthosine 5'-phosphate + Ammonia <=> AMP + Diphosphate + GMP (R01230, EC 6.3.5.2). Catalysed by GMP synthase (glutamine-hydrolysing): bur (114877041). Alternatively: ATP + Xanthosine 5'-phosphate + L-Glutamine + H2O <=> AMP + Diphosphate + GMP + L-Glutamate (R01231, EC 6.3.5.2). Catalysed by GMP synthase (glutamine-hydrolysing): bur.
3. GMP <=> GDP. ATP + GMP <=> ADP + GDP (R00332, EC 2.7.4.8). Catalysed by guanylate kinase: 114872934.
4. GDP <=> GTP. ATP + GDP <=> ADP + GTP (R00330, EC 2.7.4.6). Catalysed by nucleoside-diphosphate kinase: 114870871, nmdyn-D7, awd, 114876557; adenylate/nucleoside-diphosphate kinase: 114877052.

## Reaction sequence 21
1. UMP <=> UDP. ATP + UMP <=> ADP + UDP (R00158, EC 2.7.4.14). Catalysed by UMP-CMP kinase: Dak1 (114875334).
2. UDP <=> UTP. ATP + UDP <=> ADP + UTP (R00156, EC 2.7.4.6). Catalysed by nucleoside-diphosphate kinase: 114870871, nmdyn-D7, awd, 114876557; adenylate/nucleoside-diphosphate kinase: 114877052.
3. UTP <=> CTP. ATP + UTP + Ammonia <=> ADP + Orthophosphate + CTP (R00571, EC 6.3.4.2). Catalysed by CTP synthase: Ctps (114881136). Alternatively: ATP + UTP + L-Glutamine + H2O <=> ADP + Orthophosphate + CTP + L-Glutamate (R00573, EC 6.3.4.2). Catalysed by CTP synthase: Ctps.
4. CTP <=> CDP. ATP + CDP <=> ADP + CTP (R00570, EC 2.7.4.6). Catalysed by nucleoside-diphosphate kinase: 114870871, nmdyn-D7, awd, 114876557; adenylate/nucleoside-diphosphate kinase: 114877052.

## Reaction sequence 22
1. Tetrahydrofolate <=> 5,10-Methylenetetrahydrofolate. 5,10-Methylenetetrahydrofolate + Glycine + H2O <=> Tetrahydrofolate + L-Serine (R00945, EC 2.1.2.1). Catalysed by glycine hydroxymethyltransferase: Shmt (114882150).
2. 5,10-Methylenetetrahydrofolate <=> 5,10-Methenyltetrahydrofolate. 5,10-Methylenetetrahydrofolate + NADP+ <=> 5,10-Methenyltetrahydrofolate + NADPH (R01220, EC 1.5.1.5). Catalysed by methylenetetrahydrofolate dehydrogenase (NADP+) / methenyltetrahydrofolate cyclohydrolase / formyltetrahydrofolate synthetase: pug (114882865). Alternatively: 5,10-Methylenetetrahydrofolate + NAD+ <=> 5,10-Methenyltetrahydrofolate + NADH (R01218, EC 1.5.1.15). Catalysed by methylenetetrahydrofolate dehydrogenase(NAD+) / 5,10-methenyltetrahydrofolate cyclohydrolase: Nmdmc (114875924).
3. 5,10-Methenyltetrahydrofolate <=> 10-Formyltetrahydrofolate. 5,10-Methenyltetrahydrofolate + H2O <=> 10-Formyltetrahydrofolate + H+ (R01655, EC 3.5.4.9). Catalysed by methylenetetrahydrofolate dehydrogenase (NADP+) / methenyltetrahydrofolate cyclohydrolase / formyltetrahydrofolate synthetase: pug; methylenetetrahydrofolate dehydrogenase(NAD+) / 5,10-methenyltetrahydrofolate cyclohydrolase: Nmdmc.
4. 10-Formyltetrahydrofolate <=> Tetrahydrofolate. Tetrahydrofolate + Formate + ATP <=> ADP + Orthophosphate + 10-Formyltetrahydrofolate (R00943, EC 6.3.4.3). Catalysed by methylenetetrahydrofolate dehydrogenase (NADP+) / methenyltetrahydrofolate cyclohydrolase / formyltetrahydrofolate synthetase: pug.

## Reaction sequence 23
1. L-Tyrosine <=> 3-(4-Hydroxyphenyl)pyruvate. L-Tyrosine + 2-Oxoglutarate <=> 3-(4-Hydroxyphenyl)pyruvate + L-Glutamate (R00734, EC 2.6.1.1, 2.6.1.5). Catalysed by tyrosine aminotransferase: Tat (114879112); aspartate aminotransferase, cytoplasmic: Got1 (114873120); aspartate aminotransferase, mitochondrial: Got2 (114871421).
2. 3-(4-Hydroxyphenyl)pyruvate <=> Homogentisate. 3-(4-Hydroxyphenyl)pyruvate + Oxygen <=> Homogentisate + CO2 (R02521, EC 1.13.11.27). Catalysed by 4-hydroxyphenylpyruvate dioxygenase: Hpd (114873195).
3. Homogentisate <=> 4-Maleylacetoacetate. Homogentisate + Oxygen <=> 4-Maleylacetoacetate (R02519, EC 1.13.11.5). Catalysed by homogentisate 1,2-dioxygenase: hgo (114877609).
4. 4-Maleylacetoacetate <=> 4-Fumarylacetoacetate (R03181, EC 5.2.1.2). Catalysed by maleylacetoacetate isomerase: 114875675.

The pathway described above: Metabolic pathways - Osmia bicornis bicornis (red mason bee)
KEGG pathway obb01100
